blankName (saracardoso/Metabolic_Models): Fatty acid elongation (even-chain)
Organism: Homo sapiens
20 reactions and 15 genes.

- H+ + malonyl-CoA + palmitoyl-CoA → 3-oxooctadecanoyl-CoA + CO2 + CoA in the cytosol. MAR02190 (EC 2.3.1.199), encoded by ELOVL5 or ELOVL1 or ELOVL4 or ELOVL3 or ELOVL7 or ELOVL6 or ELOVL2. PMID 16564093, 19505953, 17583696, 12032166, 11567032. Closed in the default model.
- 3-oxooctadecanoyl-CoA + H+ + NADPH → 3-hydroxyoctadecanoyl-CoA + NADP+ in the cytosol. MAR02191 (EC 1.1.1.330), encoded by HSD17B12. PMID 10479480, 12482854. Closed in the default model.
- 3-hydroxyoctadecanoyl-CoA → (2E)-octadecenoyl-CoA + H2O in the cytosol. MAR02193 (EC 4.2.1.134), encoded by HACD3 or HIGD2A or HACD1 or HACD4 or HACD2. PMID 16564093, 4379659. Closed in the default model.
- (2E)-octadecenoyl-CoA + H+ + NADPH → NADP+ + stearoyl-CoA in the cytosol. MAR02194 (EC 1.3.1.93), encoded by TECR or TECRL. PMID 12482854, 10479480.
- H+ + malonyl-CoA + stearoyl-CoA → 3-oxoeicosanoyl-CoA + CO2 + CoA in the cytosol. MAR02201 (EC 2.3.1.199), encoded by ELOVL5 or ELOVL1 or ELOVL4 or ELOVL3 or ELOVL7 or ELOVL6 or ELOVL2. PMID 10479480.
- 3-oxoeicosanoyl-CoA + H+ + NADPH → 3-hydroxyeicosanoyl-CoA + NADP+ in the cytosol. MAR02202 (EC 1.1.1.330), encoded by HSD17B12. PMID 10479480.
- 3-hydroxyeicosanoyl-CoA → (2E)-eicosenoyl-CoA + H2O in the cytosol. MAR02203 (EC 4.2.1.134), encoded by HACD3 or HIGD2A or HACD1 or HACD4 or HACD2. PMID 10479480.
- (2E)-eicosenoyl-CoA + H+ + NADPH → eicosanoyl-CoA + NADP+ in the cytosol. MAR02204 (EC 1.3.1.93), encoded by TECR or TECRL. PMID 10479480.
- eicosanoyl-CoA + H+ + malonyl-CoA → 3-oxodocosanoyl-CoA + CO2 + CoA in the cytosol. MAR02205 (EC 2.3.1.199), encoded by ELOVL5 or ELOVL1 or ELOVL4 or ELOVL3 or ELOVL7 or ELOVL6 or ELOVL2. PMID 10479480, 19826053.
- 3-oxodocosanoyl-CoA + H+ + NADPH → 3-hydroxydocosanoyl-CoA + NADP+ in the cytosol. MAR02208 (EC 1.1.1.330), encoded by HSD17B12. PMID 10479480.
- 3-hydroxydocosanoyl-CoA → (2E)-docosenoyl-CoA + H2O in the cytosol. MAR02209 (EC 4.2.1.134), encoded by HACD3 or HIGD2A or HACD1 or HACD4 or HACD2. PMID 10479480.
- (2E)-docosenoyl-CoA + H+ + NADPH → docosanoyl-CoA + NADP+ in the cytosol. MAR02210 (EC 1.3.1.93), encoded by TECR or TECRL. PMID 10479480.
- docosanoyl-CoA + H+ + malonyl-CoA → 3-oxotetracosanoyl-CoA + CO2 + CoA in the cytosol. MAR02211 (EC 2.3.1.199), encoded by ELOVL5 or ELOVL1 or ELOVL4 or ELOVL3 or ELOVL7 or ELOVL6 or ELOVL2. PMID 10479480.
- 3-oxotetracosanoyl-CoA + H+ + NADPH → 3-hydroxytetracosanoyl-CoA + NADP+ in the cytosol. MAR02212 (EC 1.1.1.330), encoded by HSD17B12. PMID 10479480.
- 3-hydroxytetracosanoyl-CoA → (2E)-tetracosenoyl-CoA + H2O in the cytosol. MAR02213 (EC 4.2.1.134), encoded by HACD3 or HIGD2A or HACD1 or HACD4 or HACD2. PMID 10479480.
- (2E)-tetracosenoyl-CoA + H+ + NADPH → NADP+ + tetracosanoyl-CoA in the cytosol. MAR02214 (EC 1.3.1.93), encoded by TECR or TECRL. PMID 10479480.
- H+ + malonyl-CoA + tetracosanoyl-CoA → 3-oxohexacosanoyl-CoA + CO2 + CoA in the cytosol. MAR02215 (EC 2.3.1.199), encoded by ELOVL5 or ELOVL1 or ELOVL4 or ELOVL3 or ELOVL7 or ELOVL6 or ELOVL2. PMID 18728184, 16036915.
- 3-oxohexacosanoyl-CoA + H+ + NADPH → 3-hydroxyhexacosanoyl-CoA + NADP+ in the cytosol. MAR02217 (EC 1.1.1.330), encoded by HSD17B12.
- 3-hydroxyhexacosanoyl-CoA → (2E)-hexacosenoyl-CoA + H2O in the cytosol. MAR02218 (EC 4.2.1.134), encoded by HACD3 or HIGD2A or HACD1 or HACD4 or HACD2.
- (2E)-hexacosenoyl-CoA + H+ + NADPH → hexacosanoyl-CoA + NADP+ in the cytosol. MAR02219 (EC 1.3.1.93), encoded by TECR or TECRL.

Genes: ELOVL5, ELOVL1, ELOVL4, ELOVL3, ELOVL7, ELOVL6, ELOVL2, HSD17B12, HACD3, HIGD2A, HACD1, HACD4, HACD2, TECR, TECRL